860.19 (emmamglass/PATHGENN): Streptomycin biosynthesis
Organism: Fusobacterium periodonticum
4 reactions and 8 genes.
The model file names no subsystems; reactions are grouped by the subsystem or pathway that their identifiers have in BiGG, VMH, KEGG or MetaCyc, so a group may be only a fragment of its pathway.
Gene identifiers with a prefix, such as fpei:C4N17_00450, appear to be sequence matches in KEGG and can belong to other species.

reaction | equation | compartment | EC | gene rule | PMID
rxn33182_c: Dtdp-Glucose 4,6-Dehydratase | dTDPglucose => dTDP-4-oxo-6-deoxy-D-glucose + H2O | cytosol | 4.2.1.46 | fpei:C4N17_00450 or fus:HMPREF0409_01004 | -
rxn02000_c: dTDP-4-dehydro-6-deoxy-D-glucose 3,5-epimerase | dTDP-4-oxo-6-deoxy-D-glucose <=> dTDP-4-oxo-L-rhamnose | cytosol | 5.1.3.13 | sti:Sthe_0980 or fpei:C4N17_00335 | -
rxn32259_c: Dtdp-4-Dehydrorhamnose Reductase | NADPH + H+ + dTDP-4-oxo-L-rhamnose <=> dTDP-rhamnose + NADP | cytosol | 1.1.1.133 | fpei:C4N17_00340 | -
rxn34232_c: Hexokinase | D-Glucose + ATP <=> ADP + H+ + D-glucose-6-phosphate | cytosol | 2.7.1.1, 2.7.1.2 | fpei:C4N17_02575 or bpw:WESB_1395 or myl:C3E77_01360 | -

Genes: fpei:C4N17_00450, fus:HMPREF0409_01004, sti:Sthe_0980, fpei:C4N17_00335, fpei:C4N17_00340, fpei:C4N17_02575, bpw:WESB_1395, myl:C3E77_01360